Metabolite Repair in Helicobacter pylori 26695
Subsystem of Helicobacter_pylori_26695_GCF_000307795.1 (wupeng1998/PEAR), a genome-scale metabolic model of Helicobacter pylori 26695. It holds 4 reactions.
The model file names no subsystems; reactions are grouped by the subsystem or pathway that their identifiers have in BiGG, VMH, KEGG or MetaCyc, so a group may be only a fragment of its pathway.

- H2O + NADH → (R)-NADHX in the cytosol. NADH hydratase (EC 1.2.1.12), spontaneous (no gene).
- H2O + NADPH → (R)-NADPHX in the cytosol. NADPH hydratase (EC 1.2.1.12), spontaneous (no gene).
- H2O + NADPH → (S)-NADPHX in the cytosol. NADPH hydratase (EC 1.2.1.12), spontaneous (no gene).
- H2O + NADH → Adenosine 5'-(3-{5-[(2S)-5-carbamoyl-2-hydroxy-3,4-dihydropyridin-1-yl]-5-deoxy-?-D-ribofuranosyl} dihydrogen diphosphate) in the cytosol. NADH hydratase (EC 1.2.1.12), spontaneous (no gene).